AGORA2 Helicobacter pylori Shi417: Vitamin B2 metabolism
Organism: Helicobacter pylori Shi417
11 reactions and 10 genes.
Reactions are grouped by the subsystem they have in other AGORA2 strains.

1. 3,4-Dihydroxy-2-butanone-4-phosphate synthase (DB4PS), EC 4.1.99.12
   D-ribulose 5-phosphate(2-) => 3,4-dihydroxy-2-butanone 4-phosphate + Formate + H+  (cytoplasm)
   Genes: 1163739.3.787_6.peg

2. riboflavin synthase (RBFSa), EC 2.5.1.9
   4-(1-D-Ribitylamino)-5-aminouracil + 3,4-dihydroxy-2-butanone 4-phosphate => 6,7-Dimethyl-8-(1-D-ribityl)lumazine + 2 H2O + phosphate  (cytoplasm)
   Genes: 1163739.3.2_8.peg

3. riboflavin synthase (RBFSb), EC 2.5.1.9
   2 6,7-Dimethyl-8-(1-D-ribityl)lumazine => 4-(1-D-Ribitylamino)-5-aminouracil + Riboflavin  (cytoplasm)
   Genes: 1163739.3.1625_10.peg

4. Riboflavin Kinase (RBFK), EC 2.7.1.26
   ATP + Riboflavin => ADP + FMN + H+  (cytoplasm)
   Genes: 1163739.3.364_17_19.peg

5. FMN Adenylyltransferase (FMNAT), EC 2.7.7.2
   ATP + FMN + H+ => FAD + Diphosphate  (cytoplasm)
   Genes: 1163739.3.364_17_19.peg

6. diaminohydroxyphosphoribosylaminopryrimidine deaminase (25drapp) (DHPPDA2), EC 3.5.4.26
   2,5-Diamino-6-(ribosylamino)-4-(3H)-pyrimidinone 5-phosphate + H2O + H+ => 5-Amino-6-(5-phosphoribosylamino)uracil + Ammonium  (cytoplasm)
   Genes: 1163739.3.1494_2_5.peg

7. 5-amino-6-(5-phosphoribosylamino)uracil reductase (APRAUR), EC 1.1.1.193
   5-Amino-6-(5-phosphoribosylamino)uracil + H+ + NADPH => 5-Amino-6-(5-phosphoribitylamino)uracil + NADP+  (cytoplasm)
   Genes: 1163739.3.1494_2_5.peg

8. Ferroxidase (FERO), EC 1.16.3.1
   4 Fe2+ + 4 H+ + O2 => 4 Fe3+ + 2 H2O  (cytoplasm)
   Genes: HPSH417_RS01185

9. GTP cyclohydrolase II (GTPCII), EC 3.5.4.25
   GTP + 3 H2O => 2,5-Diamino-6-hydroxy-4-(5-phosphoribosylamino)-pyrimidine + Formate + 2 H+ + Diphosphate  (cytoplasm)
   Genes: 1163739.3."784.peg or 1163739.3.787_6".peg

10. diaminohydroxyphosphoribosylaminopyrimidine deaminase (DHPPDA), EC 3.5.4.26
   2,5-Diamino-6-hydroxy-4-(5-phosphoribosylamino)-pyrimidine + H2O + H+ => 5-Amino-6-(5-phosphoribosylamino)uracil + Ammonium  (cytoplasm)
   Genes: HPSH417_RS07265 and HPSH417_RS07265

11. GTP diphosphokinase (GTPDPK), EC 2.7.6.5
   ATP + GTP => AMP + Guanosine 3-diphosphate 5-triphosphate + H+  (cytoplasm)
   Genes: HPSH417_RS03650